Pathway: Metabolic pathways - Juglans regia (English walnut) (part 10 of 14)
KEGG pathway jre01100
Organism: Juglans regia (English walnut) (Eukaryotes > Plants > Eudicots > Walnut family)
The steps and any description are KEGG's general ones. This genome's genes are matched to them by orthology.

## Further reactions
* Sinapyl alcohol <=> Syringyl lignin (R03919, EC 1.11.1.7). Catalysed by peroxidase: 108979079, 108979327, 108979445, 108979685, 108979790, 108980296, 108981424, 108981686, 108982099, 108982307, 108982758, 108983137, 108984222, 108984927, 108985677, 108986241, 108986243, 108986244, 108987099, 108988382, 108988546, 108988550, 108989194, 108989409, 108989957, 108989963, 108990584, 108991044, 108991316, 108991758, 108991945, 108991997, 108992318, 108992831, 108993550, 108993893, 108995760, 108996632, 108996761, 108996904, 108996919, 108996920, 108996989, 108997027, 108997653, 108998935, 108999285, 108999320, 109000934, 109001609, 109001633, 109001634, 109003691, 109004171, 109004411, 109005121, 109005199, 109005372, 109005406, 109005636, 109006124, 109006235, 109006470, 109006744, 109006824, 109006832, 109007078, 109007091, 109007092, 109007093, 109007523, 109007603, 109007617, 109007685, 109008841, 109009576, 109010773, 109011145, 109011226, 109011944, 109013790, 109020639, 109020700, 109020926, 109020930, 109021383, 109021385, 109021437; peroxiredoxin 6: 109001164.
* 2,3-Bisphospho-D-glycerate <=> 2-Phospho-D-glycerate. 2,3-Bisphospho-D-glycerate + H2O <=> 2-Phospho-D-glycerate + Orthophosphate (R09532, EC 3.1.3.80). Catalysed by multiple inositol-polyphosphate phosphatase / 2,3-bisphosphoglycerate 3-phosphatase: 108983886.
* D-Fructose 6-phosphate <=> D-Fructose 1,6-bisphosphate. Diphosphate + D-Fructose 6-phosphate <=> Orthophosphate + D-Fructose 1,6-bisphosphate (R00764, EC 2.7.1.90). Catalysed by diphosphate-dependent phosphofructokinase: 108997636, 109000525, 109002812, 109007722.
* D-Ribulose 5-phosphate <=> D-Ribulose. ATP + D-Ribulose <=> ADP + D-Ribulose 5-phosphate (R01526, EC 2.7.1.47). Catalysed by D-ribulokinase: 108998884; D-ribulokinase: 108987003.
* GTP <=> GMP. GTP + H2O <=> GMP + Diphosphate (R00426, EC 3.6.1.9). Catalysed by ectonucleotide pyrophosphatase/phosphodiesterase family member 1/3: 109009725.
* GMP <=> GDP. GDP + H2O <=> GMP + Orthophosphate (R00328, EC 3.6.1.5). Catalysed by apyrase: 108988782, 109014015; apyrase: 109010565.
* GDP <=> GTP. GTP + H2O <=> GDP + Orthophosphate (R00335, EC 3.6.1.5). Catalysed by apyrase: 108988782, 109014015; apyrase: 109010565.
* GTP <=> Guanosine 3'-diphosphate 5'-triphosphate. ATP + GTP <=> AMP + Guanosine 3'-diphosphate 5'-triphosphate (R00429, EC 2.7.6.5). Catalysed by GTP pyrophosphokinase: 108981582, 108994134, 109001980, 109022312.
* Guanosine 3'-diphosphate 5'-triphosphate <=> Guanosine 3',5'-bis(diphosphate). Guanosine 3'-diphosphate 5'-triphosphate + H2O <=> Guanosine 3',5'-bis(diphosphate) + Orthophosphate (R03409, EC 3.6.1.11). Catalysed by exopolyphosphatase: 108982521.
* GDP <=> GTP. GTP + Pyruvate <=> GDP + Phosphoenolpyruvate (R00430, EC 2.7.1.40). Catalysed by pyruvate kinase: 108979677, 108989469, 108992385, 109001918, 109002762, 109002958, 109005102, 109007410, 109009364, 109009682, 109010859, 109014376, 109020107.
* GTP <=> 3',5'-Cyclic GMP. GTP <=> 3',5'-Cyclic GMP + Diphosphate (R00434, EC 4.6.1.2). Catalysed by phytosulfokine receptor 1: 109006276; leucine-rich repeat receptor-like protein kinase PEPR: 108992272, 109020046.
* Guanine <=> GMP. GMP + Diphosphate <=> Guanine + 5-Phospho-alpha-D-ribose 1-diphosphate (R01229, EC 2.4.2.8). Catalysed by hypoxanthine phosphoribosyltransferase: 109011377.
* Xanthine <=> Xanthosine 5'-phosphate. Xanthosine 5'-phosphate + Diphosphate <=> Xanthine + 5-Phospho-alpha-D-ribose 1-diphosphate (R02142, EC 2.4.2.8). Catalysed by hypoxanthine phosphoribosyltransferase: 109011377.
* Xanthosine 5'-phosphate <=> Xanthosine. Xanthosine 5'-phosphate + H2O <=> Xanthosine + Orthophosphate (R02719, EC 3.1.3.5). Catalysed by 5'/3'-nucleotidase: 108991725, 109009475, 109011733, 109018719.
* 1,7-Dimethylxanthine <=> 1,7-Dimethyluric acid. 1,7-Dimethylxanthine + Oxygen + H2O <=> 1,7-Dimethyluric acid + Hydrogen peroxide (R07977, EC 1.17.3.2). Catalysed by xanthine dehydrogenase/oxidase: 109003655.
* dGTP <=> dGMP. dGTP + H2O <=> dGMP + Diphosphate (R01855, EC 3.6.1.-). Catalysed by XTP/dITP diphosphohydrolase: 109005676.
* Deoxyguanosine <=> dGMP. dGMP + H2O <=> Deoxyguanosine + Orthophosphate (R01968, EC 3.1.3.5, 3.1.3.89). Catalysed by 5'/3'-nucleotidase: 108991725, 109009475, 109011733, 109018719; 5'-deoxynucleotidase: 109000716, 109003814.
* Dihydrofolate <=> Folate. Dihydrofolate + NAD+ <=> Folate + NADH + H+ (R02235, EC 1.5.1.3). Catalysed by dihydrofolate reductase / thymidylate synthase: 108983433, 108986993, 108991352.
* Folate <=> Tetrahydrofolate. Tetrahydrofolate + 2 NAD+ <=> Folate + 2 NADH + 2 H+ (R00937, EC 1.5.1.3). Catalysed by dihydrofolate reductase / thymidylate synthase: 108983433, 108986993, 108991352.
* Tetrahydrofolate <=> 10-Formyltetrahydrofolate. 10-Formyltetrahydrofolate + H2O <=> Formate + Tetrahydrofolate (R00944, EC 3.5.1.10). Catalysed by formyltetrahydrofolate deformylase: 108994330.
* Folinic acid <=> 5,10-Methenyltetrahydrofolate. ATP + Folinic acid + H+ <=> ADP + Orthophosphate + 5,10-Methenyltetrahydrofolate (R02301, EC 6.3.3.2). Catalysed by 5-formyltetrahydrofolate cyclo-ligase: 108981528, 108983488, 108985000, 108990170, 109000253, 109000280, 109016972.
* Tetrahydrofolate <=> 10-Formyltetrahydrofolate. L-Methionyl-tRNA + 10-Formyltetrahydrofolate <=> Tetrahydrofolate + N-Formylmethionyl-tRNA (R03940, EC 2.1.2.9). Catalysed by methionyl-tRNA formyltransferase: 108988105.
* Tetrahydrofolate <=> 5,10-Methenyltetrahydrofolate. 5'-Phosphoribosylglycinamide + 5,10-Methenyltetrahydrofolate + H2O <=> 5'-Phosphoribosyl-N-formylglycinamide + Tetrahydrofolate (R04326, EC 2.1.2.2). Catalysed by phosphoribosylglycinamide formyltransferase: 109021278.
* Folate <=> Tetrahydrofolate. Tetrahydrofolate + 2 NADP+ <=> Folate + 2 NADPH + 2 H+ (R00940, EC 1.5.1.3). Catalysed by dihydrofolate reductase / thymidylate synthase: 108983433, 108986993, 108991352.
* Dihydrofolate <=> Folate. Dihydrofolate + NADP+ <=> Folate + NADPH + H+ (R02236, EC 1.5.1.3). Catalysed by dihydrofolate reductase / thymidylate synthase: 108983433, 108986993, 108991352.
* Methanethiol <=> Hydrogen sulfide. Methanethiol + Oxygen + H2O <=> Hydrogen sulfide + Formaldehyde + Hydrogen peroxide (R01851, EC 1.8.3.4). Catalysed by methanethiol oxidase: 109008429, 109011702.
* Thiosulfate <=> Sulfite. Thiosulfate + Cyanide ion <=> Sulfite + Thiocyanate (R01931, EC 2.8.1.1). Catalysed by thiosulfate/3-mercaptopyruvate sulfurtransferase: 109000385.
* Sulfate <=> Adenylyl sulfate. ADP + Sulfate <=> Orthophosphate + Adenylyl sulfate (R00530, EC 2.7.7.5). Catalysed by sulfate adenylyltransferase (ADP) / adenylylsulfatase: 108985353.
* ADP <=> AMP. ADP + H2O <=> AMP + Orthophosphate (R00122, EC 3.6.1.5). Catalysed by apyrase: 108988782, 109014015; apyrase: 109010565.
* AMP <=> Adenosine. ATP + Adenosine <=> ADP + AMP (R00185, EC 2.7.1.20). Catalysed by adenosine kinase: 109008967.
* AMP <=> Adenine. AMP + Diphosphate <=> Adenine + 5-Phospho-alpha-D-ribose 1-diphosphate (R00190, EC 2.4.2.7). Catalysed by adenine phosphoribosyltransferase: 108981946, 108992193, 109011461, 109013120, 109013980.
* ATP <=> AMP. ATP + H2O <=> AMP + Diphosphate (R00087, EC 3.6.1.9). Catalysed by ectonucleotide pyrophosphatase/phosphodiesterase family member 1/3: 109009725.
* dATP <=> dADP. dATP + Pyruvate <=> dADP + Phosphoenolpyruvate (R01138, EC 2.7.1.40). Catalysed by pyruvate kinase: 108979677, 108989469, 108992385, 109001918, 109002762, 109002958, 109005102, 109007410, 109009364, 109009682, 109010859, 109014376, 109020107.
* dADP <=> dAMP. ATP + dAMP <=> ADP + dADP (R01547, EC 2.7.4.3). Catalysed by adenylate kinase: 108983966, 108987660, 108992092, 108994402, 108999611, 109001085, 109002999, 109012837, 109014551, 109019734, 118343648; adenylate kinase: 108989602.
* dAMP <=> Deoxyadenosine. dAMP + H2O <=> Deoxyadenosine + Orthophosphate (R02088, EC 3.1.3.5, 3.1.3.89). Catalysed by 5'/3'-nucleotidase: 108991725, 109009475, 109011733, 109018719; 5'-deoxynucleotidase: 109000716, 109003814.
* Sulfate <=> Adenylyl sulfate. Adenylyl sulfate + H2O <=> AMP + Sulfate (R00531, EC 3.6.2.1). Catalysed by sulfate adenylyltransferase (ADP) / adenylylsulfatase: 108985353.
* Sulfite <=> Sulfate. Sulfite + Oxygen + H2O <=> Sulfate + Hydrogen peroxide (R00533, EC 1.8.3.1). Catalysed by sulfite oxidase: 109021880.
* S-Sulfanylglutathione <=> Sulfite. S-Sulfanylglutathione + Oxygen + H2O <=> Glutathione + Sulfite (R08678, EC 1.13.11.18). Catalysed by sulfur dioxygenase: 109019225.
* L-Methionine <=> Methanethiol. L-Methionine + H2O <=> Methanethiol + Ammonia + 2-Oxobutanoate (R00654, EC 4.4.1.11). Catalysed by methionine-gamma-lyase: 108993798, 109016663.
* L-Methionine <=> 4-Methylthio-2-oxobutanoic acid. L-Methionine + Indolepyruvate <=> 4-Methylthio-2-oxobutanoic acid + L-Tryptophan (R12055, EC 2.6.1.-). Catalysed by aromatic aminotransferase: 108996364, 109011016.
* Phytyl diphosphate <=> Geranylgeranyl diphosphate. Geranylgeranyl diphosphate + 3 H+ + 3 NADPH <=> Phytyl diphosphate + 3 NADP+ (R02063, EC 1.3.1.83). Catalysed by geranylgeranyl diphosphate/geranylgeranyl-bacteriochlorophyllide a reductase: 108995457, 109018163.
* 1-(5'-Phosphoribosyl)-5-amino-4-imidazolecarboxamide <=> 5-Amino-4-imidazolecarboxyamide. 1-(5'-Phosphoribosyl)-5-amino-4-imidazolecarboxamide + Diphosphate <=> 5-Amino-4-imidazolecarboxyamide + 5-Phospho-alpha-D-ribose 1-diphosphate (R04378, EC 2.4.2.7). Catalysed by adenine phosphoribosyltransferase: 108981946, 108992193, 109011461, 109013120, 109013980.
* IMP <=> Hypoxanthine. IMP + Diphosphate <=> Hypoxanthine + 5-Phospho-alpha-D-ribose 1-diphosphate (R01132, EC 2.4.2.8). Catalysed by hypoxanthine phosphoribosyltransferase: 109011377.
* Dimethylallyl diphosphate <=> tRNA containing 6-isopentenyladenosine. Dimethylallyl diphosphate + tRNA adenine <=> Diphosphate + tRNA containing 6-isopentenyladenosine (R01122, EC 2.5.1.75). Catalysed by tRNA dimethylallyltransferase: 109000688, 109012517.
* Dimethylallyl diphosphate <=> Isopentenyladenosine-5'-triphosphate. Dimethylallyl diphosphate + ATP <=> Isopentenyladenosine-5'-triphosphate + Diphosphate (R08051, EC 2.5.1.112). Catalysed by adenylate dimethylallyltransferase (cytokinin synthase): 108979490, 108984109, 108994970, 109005893, 109008655, 109010913.
* Isopentenyladenosine-5'-triphosphate <=> trans-Zeatin riboside triphosphate. Isopentenyladenosine-5'-triphosphate + [Reduced NADPH---hemoprotein reductase] + Oxygen <=> trans-Zeatin riboside triphosphate + [Oxidized NADPH---hemoprotein reductase] + H2O (R08053). Catalysed by cytokinin trans-hydroxylase: 108987045, 108987941.
* 3-Methyl-2-oxobutanoic acid <=> [Dihydrolipoyllysine-residue (2-methylpropanoyl)transferase] S-(2-methylpropanoyl)dihydrolipoyllysine. 3-Methyl-2-oxobutanoic acid + Enzyme N6-(lipoyl)lysine <=> [Dihydrolipoyllysine-residue (2-methylpropanoyl)transferase] S-(2-methylpropanoyl)dihydrolipoyllysine + CO2 (R01701, EC 1.2.4.4). Catalysed by 2-oxoisovalerate dehydrogenase E1 component subunit alpha: 108981369, 108996257, 109008914; 2-oxoisovalerate dehydrogenase E1 component subunit beta: 109003661.
* 2-Oxobutanoate <=> 2-(alpha-Hydroxypropyl)thiamine diphosphate. 2-Oxobutanoate + Thiamin diphosphate <=> 2-(alpha-Hydroxypropyl)thiamine diphosphate + CO2 (R10996, EC 1.2.4.4). Catalysed by 2-oxoisovalerate dehydrogenase E1 component subunit alpha: 108981369, 108996257, 109008914; 2-oxoisovalerate dehydrogenase E1 component subunit beta: 109003661.
* 2-(alpha-Hydroxypropyl)thiamine diphosphate <=> Enzyme N6-(S-propyldihydrolipoyl)lysine. 2-(alpha-Hydroxypropyl)thiamine diphosphate + Enzyme N6-(lipoyl)lysine <=> Enzyme N6-(S-propyldihydrolipoyl)lysine + Thiamin diphosphate (R10997, EC 1.2.4.4). Catalysed by 2-oxoisovalerate dehydrogenase E1 component subunit alpha: 108981369, 108996257, 109008914; 2-oxoisovalerate dehydrogenase E1 component subunit beta: 109003661.
* (S)-3-Methyl-2-oxopentanoic acid <=> [Dihydrolipoyllysine-residue (2-methylpropanoyl)transferase] S-(2-methylbutanoyl)dihydrolipoyllysine. (S)-3-Methyl-2-oxopentanoic acid + Enzyme N6-(lipoyl)lysine <=> [Dihydrolipoyllysine-residue (2-methylpropanoyl)transferase] S-(2-methylbutanoyl)dihydrolipoyllysine + CO2 (R04225, EC 1.2.4.4). Catalysed by 2-oxoisovalerate dehydrogenase E1 component subunit alpha: 108981369, 108996257, 109008914; 2-oxoisovalerate dehydrogenase E1 component subunit beta: 109003661.
* (S)-2-Methylbutanoyl-CoA <=> [Dihydrolipoyllysine-residue (2-methylpropanoyl)transferase] S-(2-methylbutanoyl)dihydrolipoyllysine. (S)-2-Methylbutanoyl-CoA + Enzyme N6-(dihydrolipoyl)lysine <=> CoA + [Dihydrolipoyllysine-residue (2-methylpropanoyl)transferase] S-(2-methylbutanoyl)dihydrolipoyllysine (R03174, EC 2.3.1.168). Catalysed by 2-oxoisovalerate dehydrogenase E2 component (dihydrolipoyl transacylase): 108987293.
* alpha-D-Glucose <=> D-Fructose (R00878, EC 5.3.1.5). Catalysed by xylose isomerase: 108991148.
* D-Fructose <=> D-Fructose 6-phosphate. ATP + D-Fructose <=> ADP + D-Fructose 6-phosphate (R00760, EC 2.7.1.1, 2.7.1.4). Catalysed by hexokinase: 108987230, 108994655, 109000874, 109018000, 109021721; fructokinase: 108992456, 108998652, 109001261, 109005478, 109021747.
* D-Fructose 1-phosphate <=> Glycerone phosphate. D-Fructose 1-phosphate <=> Glycerone phosphate + D-Glyceraldehyde (R02568, EC 4.1.2.13). Catalysed by fructose-bisphosphate aldolase, class I: 108985009, 108994846, 109005150, 109006536, 109007785.
* alpha-D-Glucose <=> beta-D-Glucose (R01602, EC 5.1.3.3). Catalysed by aldose 1-epimerase: 108980349, 108985824, 108995425.
* beta-D-Glucose <=> beta-D-Glucose 6-phosphate. ATP + beta-D-Glucose <=> ADP + beta-D-Glucose 6-phosphate (R01600, EC 2.7.1.1). Catalysed by hexokinase: 108987230, 108994655, 109000874, 109018000, 109021721.
* CTP <=> CMP. CTP + H2O <=> CMP + Diphosphate (R00515, EC 3.6.1.9). Catalysed by ectonucleotide pyrophosphatase/phosphodiesterase family member 1/3: 109009725.
* CMP <=> Cytidine. CMP + H2O <=> Cytidine + Orthophosphate (R00511, EC 3.1.3.5, 3.1.3.91). Catalysed by 5'/3'-nucleotidase: 108991725, 109009475, 109011733, 109018719; 7-methylguanosine nucleotidase: 109019929.
* Cytidine <=> Uridine. Cytidine + H2O <=> Uridine + Ammonia (R01878, EC 3.5.4.5). Catalysed by cytidine deaminase: 109009754.
* Uridine <=> Uracil. Uridine + H2O <=> Uracil + D-Ribose (R01080, EC 3.2.2.3). Catalysed by uridine nucleosidase: 108981116, 109005035, 109009305.
* Malonate <=> Malonyl-CoA. ATP + Malonate + CoA <=> AMP + Diphosphate + Malonyl-CoA (R12300, EC 6.2.1.76, 6.2.1.-). Catalysed by malonyl-CoA/methylmalonyl-CoA synthetase: 109000578.
* Uracil <=> Pseudouridine 5'-phosphate. Uracil + D-Ribose 5-phosphate <=> Pseudouridine 5'-phosphate + H2O (R01055, EC 4.2.1.70). Catalysed by pseudouridylate synthase: 108994665.
* CMP <=> Cytidine. ATP + Cytidine <=> ADP + CMP (R00513, EC 2.7.1.48). Catalysed by uridine kinase: 108979064, 108981648, 108982808, 108985711, 108986688, 108992088, 108993608, 108994348, 108994838, 109003806.
* CMP <=> Cytidine. UTP + Cytidine <=> UDP + CMP (R00516). Catalysed by uridine kinase: 108979064, 108981648, 108982808, 108985711, 108986688, 108992088, 108993608, 108994348, 108994838, 109003806.
* CMP <=> Cytidine. GTP + Cytidine <=> GDP + CMP (R00517, EC 2.7.1.48). Catalysed by uridine kinase: 108979064, 108981648, 108982808, 108985711, 108986688, 108992088, 108993608, 108994348, 108994838, 109003806.
* CMP <=> Cytidine. dATP + Cytidine <=> dADP + CMP (R01548). Catalysed by uridine kinase: 108979064, 108981648, 108982808, 108985711, 108986688, 108992088, 108993608, 108994348, 108994838, 109003806.
* CMP <=> Cytidine. dGTP + Cytidine <=> dGDP + CMP (R02091). Catalysed by uridine kinase: 108979064, 108981648, 108982808, 108985711, 108986688, 108992088, 108993608, 108994348, 108994838, 109003806.
* CMP <=> Cytidine. dCTP + Cytidine <=> dCDP + CMP (R02371). Catalysed by uridine kinase: 108979064, 108981648, 108982808, 108985711, 108986688, 108992088, 108993608, 108994348, 108994838, 109003806.
* CMP <=> Cytidine. dUTP + Cytidine <=> dUDP + CMP (R02372). Catalysed by uridine kinase: 108979064, 108981648, 108982808, 108985711, 108986688, 108992088, 108993608, 108994348, 108994838, 109003806.
* CTP <=> CDP. CTP + H2O <=> CDP + Orthophosphate (R00569, EC 3.6.1.5). Catalysed by apyrase: 108988782, 109014015; apyrase: 109010565.
* CDP <=> CMP. ATP + CMP <=> ADP + CDP (R00512, EC 2.7.4.14). Catalysed by UMP-CMP kinase: 108987390, 108989674, 109008033.
* CDP <=> CMP. CDP + H2O <=> CMP + Orthophosphate (R00514, EC 3.6.1.5). Catalysed by apyrase: 108988782, 109014015; apyrase: 109010565.
* dCTP <=> dCMP. dCTP + H2O <=> dCMP + Diphosphate (R01668, EC 3.6.1.12). Catalysed by dCTP diphosphatase: 108987684, 108991197, 108996200, 109010564, 109011531, 109011532, 109011533, 109017696, 109019411, 109020279.
* UTP <=> UDP. UTP + H2O <=> UDP + Orthophosphate (R00159, EC 3.6.1.5). Catalysed by apyrase: 108988782, 109014015; apyrase: 109010565.
* dUDP <=> dUMP. ATP + dUMP <=> ADP + dUDP (R02098, EC 2.7.4.9). Catalysed by dTMP kinase: 108987656, 109000982.
* dUMP <=> dCMP. dCMP + H2O <=> dUMP + Ammonia (R01663, EC 3.5.4.12). Catalysed by dCMP deaminase: 108995380.
* Cadaverine <=> 5-Aminopentanal. Cadaverine + H2O + Oxygen <=> 5-Aminopentanal + Ammonia + Hydrogen peroxide (R06740, EC 1.4.3.21). Catalysed by primary-amine oxidase: 108981394, 108981457, 108989738, 109005849, 109005850, 109011198.
* (S)-2,3,4,5-Tetrahydropyridine-2-carboxylate <=> L-Pipecolate. L-Pipecolate + Oxygen <=> (S)-2,3,4,5-Tetrahydropyridine-2-carboxylate + Hydrogen peroxide (R02204, EC 1.5.3.7). Catalysed by sarcosine oxidase / L-pipecolate oxidase: 108988729, 109009560.
* L-Serine <=> D-Serine (R00589, EC 5.1.1.18). Catalysed by serine racemase: 109014449.
* L-Serine <=> 5,10-Methylenetetrahydromethanopterin. L-Serine + 5,6,7,8-Tetrahydromethanopterin <=> 5,10-Methylenetetrahydromethanopterin + Glycine + H2O (R09099, EC 2.1.2.1). Catalysed by glycine hydroxymethyltransferase: 108981297, 108984655, 108992466, 109003384, 109003386, 109004915, 109007018, 109008438, 109011697, 109012448.
* Chitin <=> N-Acetyl-D-glucosamine. Chitin + H2O <=> N-Acetyl-D-glucosamine + Chitin (R01206, EC 3.2.1.14). Catalysed by chitinase: 108980433, 108980762, 108980780, 108980790, 108980812, 108988371, 108998095, 109000756, 109000962, 109002689, 109002690, 109002708, 109002710, 109004154, 109004162, 109004163, 109004164, 109004165, 109004829, 109006298, 109009164, 109012911, 109012912, 109012913, 109012916, 109012917, 109012918, 109012919, 109012920, 109012922, 109012923, 109012949, 109012972, 109012981, 109015642, 109017264, 109019484, 109019492, 109019493, 109021353, 118343673; basic endochitinase B: 108989353, 109002302, 109002303, 109002304, 109007006, 109016786, 109019134, 118345731.
* Chitin <=> Chitobiose. Chitin + H2O <=> Chitobiose + Chitin (R02334, EC 3.2.1.14). Catalysed by chitinase: 108980433, 108980762, 108980780, 108980790, 108980812, 108988371, 108998095, 109000756, 109000962, 109002689, 109002690, 109002708, 109002710, 109004154, 109004162, 109004163, 109004164, 109004165, 109004829, 109006298, 109009164, 109012911, 109012912, 109012913, 109012916, 109012917, 109012918, 109012919, 109012920, 109012922, 109012923, 109012949, 109012972, 109012981, 109015642, 109017264, 109019484, 109019492, 109019493, 109021353, 118343673; basic endochitinase B: 108989353, 109002302, 109002303, 109002304, 109007006, 109016786, 109019134, 118345731.
* Chitobiose <=> N-Acetyl-D-glucosamine. Chitobiose + H2O <=> 2 N-Acetyl-D-glucosamine (R00022, EC 3.2.1.52). Catalysed by hexosaminidase: 108997827, 109002976, 109004078, 109022335.
* Uroporphyrinogen I <=> Coproporphyrinogen I. Uroporphyrinogen I <=> Coproporphyrinogen I + 4 CO2 (R04972, EC 4.1.1.37). Catalysed by uroporphyrinogen decarboxylase: 108991894, 109004766, 109012237.
* Protoporphyrin <=> Magnesium protoporphyrin. ATP + Protoporphyrin + Magnesium cation + H2O <=> ADP + Orthophosphate + Magnesium protoporphyrin + 2 H+ (R03877, EC 6.6.1.1). Catalysed by magnesium chelatase subunit H: 108987795; magnesium chelatase subunit D: 108994639; magnesium chelatase subunit I: 109004419, 109019438.
* Magnesium protoporphyrin <=> Magnesium protoporphyrin monomethyl ester. S-Adenosyl-L-methionine + Magnesium protoporphyrin <=> S-Adenosyl-L-homocysteine + Magnesium protoporphyrin monomethyl ester (R04237, EC 2.1.1.11). Catalysed by magnesium-protoporphyrin O-methyltransferase: 109003114.
* Links NADPH + Magnesium protoporphyrin monomethyl ester and NADP+ + Divinylprotochlorophyllide. Magnesium protoporphyrin monomethyl ester + 3 NADPH + 3 H+ + 3 Oxygen <=> Divinylprotochlorophyllide + 3 NADP+ + 5 H2O (R10068, EC 1.14.13.81). Catalysed by magnesium-protoporphyrin IX monomethyl ester (oxidative) cyclase: 108995356.
* Protochlorophyllide <=> Chlorophyllide. Chlorophyllide + NADP+ <=> Protochlorophyllide + NADPH + H+ (R03845, EC 1.3.1.33). Catalysed by protochlorophyllide reductase: 109013327, 109013446.
* Chlorophyllide <=> Chlorophyll a. Chlorophyll a + H2O <=> Chlorophyllide + Phytol (R05618, EC 3.1.1.14). Catalysed by chlorophyllase: 108989432, 109005075.
* Chlorophyllide <=> Chlorophyll a. Chlorophyllide + Phytyl diphosphate <=> Chlorophyll a + Diphosphate (R06284, EC 2.5.1.62). Catalysed by chlorophyll/bacteriochlorophyll a synthase: 108994946, 108995111.
* Chlorophyllide <=> 7(1)-Hydroxychlorophyllide a. Chlorophyllide + Oxygen + NADPH + H+ <=> 7(1)-Hydroxychlorophyllide a + H2O + NADP+ (R08203, EC 1.14.13.122). Catalysed by chlorophyllide a oxygenase: 108981140, 108988337.
* 7(1)-Hydroxychlorophyllide a <=> Chlorophyllide b. 7(1)-Hydroxychlorophyllide a + Oxygen + NADPH + H+ <=> Chlorophyllide b + 2 H2O + NADP+ (R08204, EC 1.14.13.122). Catalysed by chlorophyllide a oxygenase: 108981140, 108988337.
* 7(1)-Hydroxychlorophyllide a <=> Chlorophyllide b. 7(1)-Hydroxychlorophyllide a + NAD+ <=> Chlorophyllide b + NADH + H+ (R08914, EC 1.1.1.294). Catalysed by chlorophyll(ide) b reductase: 108979368, 109008026, 109018516.
* 7(1)-Hydroxychlorophyllide a <=> Chlorophyllide b. 7(1)-Hydroxychlorophyllide a + NADP+ <=> Chlorophyllide b + NADPH + H+ (R08915, EC 1.1.1.294). Catalysed by chlorophyll(ide) b reductase: 108979368, 109008026, 109018516.
* Divinylprotochlorophyllide <=> Protochlorophyllide. Divinylprotochlorophyllide + NADPH + H+ <=> Protochlorophyllide + NADP+ (R06896, EC 1.3.1.75). Catalysed by divinyl chlorophyllide a 8-vinyl-reductase: 109005949.
* Heme <=> Heme O. Heme + H2O + trans,trans-Farnesyl diphosphate <=> Heme O + Diphosphate (R07411, EC 2.5.1.141). Catalysed by heme o synthase: 109005753.
* Heme O <=> Heme A. Heme O + H2O + 2 Acceptor <=> Heme A + 2 Reduced acceptor (R07412, EC 1.17.99.9). Catalysed by heme a synthase: 109000819.
* Heme <=> Biliverdin. Heme + 6 Reduced ferredoxin + 3 Oxygen + 6 H+ <=> Biliverdin + Fe2+ + CO + 6 Oxidized ferredoxin + 3 H2O (R11579, EC 1.14.15.20). Catalysed by heme oxygenase (biliverdin-producing, ferredoxin): 109006240.
* L-Proline <=> Hydroxyproline. L-Proline + 2-Oxoglutarate + Oxygen <=> Hydroxyproline + Succinate + CO2 (R01252, EC 1.14.11.2). Catalysed by prolyl 4-hydroxylase: 108980771, 108981046, 108981431, 108987336, 108992874, 108993853, 108996404, 109005928, 109006165, 109008934, 109021218.
* Hydroxyproline <=> L-1-Pyrroline-3-hydroxy-5-carboxylate. Hydroxyproline + NAD+ <=> L-1-Pyrroline-3-hydroxy-5-carboxylate + NADH + H+ (R03291, EC 1.5.1.2). Catalysed by pyrroline-5-carboxylate reductase: 108988414.
* Hydroxyproline <=> L-1-Pyrroline-3-hydroxy-5-carboxylate. Hydroxyproline + NADP+ <=> L-1-Pyrroline-3-hydroxy-5-carboxylate + NADPH + H+ (R03293, EC 1.5.1.2). Catalysed by pyrroline-5-carboxylate reductase: 108988414.
* alpha-D-Ribose 1-phosphate <=> D-Ribose 5-phosphate (R01057, EC 5.4.2.2). Catalysed by phosphoglucomutase: 108995508, 108998598, 109003961.
* UMP <=> UTP. UTP + H2O <=> UMP + Diphosphate (R00662, EC 3.6.1.9). Catalysed by ectonucleotide pyrophosphatase/phosphodiesterase family member 1/3: 109009725.
* UMP <=> Uridine. UMP + H2O <=> Uridine + Orthophosphate (R00963, EC 3.1.3.5). Catalysed by 5'/3'-nucleotidase: 108991725, 109009475, 109011733, 109018719.
* UMP <=> Uracil. UMP + Diphosphate <=> Uracil + 5-Phospho-alpha-D-ribose 1-diphosphate (R00966, EC 2.4.2.9). Catalysed by uracil phosphoribosyltransferase: 108990697, 109020472.
* UMP <=> Uridine. UTP + Uridine <=> UDP + UMP (R00967). Catalysed by uridine kinase: 108979064, 108981648, 108982808, 108985711, 108986688, 108992088, 108993608, 108994348, 108994838, 109003806.
* UMP <=> Uridine. GTP + Uridine <=> GDP + UMP (R00968, EC 2.7.1.48). Catalysed by uridine kinase: 108979064, 108981648, 108982808, 108985711, 108986688, 108992088, 108993608, 108994348, 108994838, 109003806.
* UMP <=> Uridine. ITP + Uridine <=> IDP + UMP (R00970). Catalysed by uridine kinase: 108979064, 108981648, 108982808, 108985711, 108986688, 108992088, 108993608, 108994348, 108994838, 109003806.
* UMP <=> Uridine. dGTP + Uridine <=> dGDP + UMP (R01880). Catalysed by uridine kinase: 108979064, 108981648, 108982808, 108985711, 108986688, 108992088, 108993608, 108994348, 108994838, 109003806.
* UMP <=> Uridine. dTTP + Uridine <=> dTDP + UMP (R02097). Catalysed by uridine kinase: 108979064, 108981648, 108982808, 108985711, 108986688, 108992088, 108993608, 108994348, 108994838, 109003806.
* UMP <=> Uridine. dCTP + Uridine <=> dCDP + UMP (R02327). Catalysed by uridine kinase: 108979064, 108981648, 108982808, 108985711, 108986688, 108992088, 108993608, 108994348, 108994838, 109003806.
* UMP <=> Uridine. dUTP + Uridine <=> dUDP + UMP (R02332). Catalysed by uridine kinase: 108979064, 108981648, 108982808, 108985711, 108986688, 108992088, 108993608, 108994348, 108994838, 109003806.
* Riboflavin <=> FMN. FMN + H2O <=> Riboflavin + Orthophosphate (R00548, EC 3.1.3.102, 3.1.3.2). Catalysed by tartrate-resistant acid phosphatase type 5: 108980214, 108980216, 108987191, 108987192, 108993093; FMN hydrolase / 5-amino-6-(5-phospho-D-ribitylamino)uracil phosphatase: 108991326; riboflavin kinase / FMN hydrolase: 108981159, 108989122, 118345911.
* FAD <=> FMN. FAD + H2O <=> AMP + FMN (R00160, EC 3.6.1.18, 3.6.1.9). Catalysed by ectonucleotide pyrophosphatase/phosphodiesterase family member 1/3: 109009725; ADP-ribose/FAD diphosphatase: 109011950.
* Thiamin diphosphate <=> Thiamin monophosphate. Thiamin diphosphate + H2O <=> Thiamin monophosphate + Orthophosphate (R00615, EC 3.6.1.15, 3.6.1.-). Catalysed by nucleoside-triphosphatase: 109015965; ribosome biogenesis GTPase / thiamine phosphate phosphatase: 109003159.
* Thiamin diphosphate <=> Thiamin triphosphate. Thiamin diphosphate + ADP <=> Thiamin triphosphate + AMP (R11319, EC 2.7.4.3). Catalysed by adenylate kinase: 108983966, 108987660, 108992092, 108994402, 108999611, 109001085, 109002999, 109012837, 109014551, 109019734, 118343648.
* 1-Phosphatidyl-D-myo-inositol <=> Inositol 1-phosphate. 1-Phosphatidyl-D-myo-inositol + H2O <=> Inositol 1-phosphate + 1,2-Diacyl-sn-glycerol (R03332, EC 3.1.4.3). Catalysed by phospholipase C: 108980052, 108994433, 108994653, 108996489, 109009015, 109009838, 109015953.
* Inositol 1-phosphate <=> myo-Inositol. Inositol 1-phosphate + H2O <=> myo-Inositol + Orthophosphate (R01185, EC 3.1.3.25). Catalysed by myo-inositol-1(or 4)-monophosphatase: 108985421; inositol-phosphate phosphatase / L-galactose 1-phosphate phosphatase: 109004560, 109004567; inositol-phosphate phosphatase / L-galactose 1-phosphate phosphatase / histidinol-phosphatase: 108986922, 109013338.
* myo-Inositol + CDP-diacylglycerol <=> 1-Phosphatidyl-D-myo-inositol. CDP-diacylglycerol + myo-Inositol <=> CMP + 1-Phosphatidyl-D-myo-inositol (R01802, EC 2.7.8.11). Catalysed by CDP-diacylglycerol--inositol 3-phosphatidyltransferase: 108993443, 109006694.
